Organism: Saccharomyces cerevisiae
Category: Metabolic

Description:
The biosynthesis of cardiolipin (CL) begins in the endoplasmic reticulum. Glycerone phosphate interacts with an NADPH resulting in the release of NADP and glycerol 3-phosphate. Glycerol 3-phosphate reacts with glycerol-3-phosphate O-acyltransferase resulting in the release of 1-acyl-sn-glycerol 3-phosphate (lysophosphatidic acid or LysoPA). The resulting compound reacts with an acyl-CoA via lysophosphatidate acyltransferase, resulting in the release of a phosphatidic acid (PA or 1,2-diacyl-sn-glycerol 3-phosphate). Phosphatidic acid is transported to the mitochondrial outer membrane. Once in, it gets transported into the mitochondrial inner membrane. The phosphatidic acid reacts with cytidine triphosphate through a phosphatidate cytidyltransferase resulting in the release of a CDP-diacylglycerol (CDP-DG). The resulting compound reacts with a glycerol 3-phosphate through a CDP-diacylglycerol-glycerol-3-phosphate 3-phosphatidyltransferase resulting in the release of cytidine monophosphate and phosphatidylglycerophosphate (PGP). PGP reacts with phosphatidylglycerophosphatase GEP4 resulting in the release of phosphatidylglycerol (PG). PG reacts with a CDP-DG through a cardiolipin synthase resulting in the release of CL and cytidine monophosphate. Cardiolipin remodelling begins with the removal of an acyl chain to form 1-monolysocardiolipin (1-MLCL) via the lipase Cld1p. This is followed by the enzyme Taz1p transferring an acyl chain from a phospholipid (e.g. phosphatidylcholine) to reform cardiolipin.

Steps:
1. Hydrogen Ion + Glycerone phosphate + NADPH => NADP + Glycerol 3-phosphate
2. (2E)-Hexadecenoyl-CoA + Glycerol 3-phosphate => Coenzyme A + 1-palmitoylglycerol 3-phosphate; catalysed by Glycerol-3-phosphate O-acyltransferase (GPT2, SCT1)
3. Palmityl-CoA + 1-palmitoylglycerol 3-phosphate => Coenzyme A + PA(12:0/14:1(9Z)); catalysed by oleoyl-CoA: lysophosphatidate acyltransferase (LOA1, ALE1, TGL4, SLC1, TGL5)
4. Transport: PA(12:0/14:1(9Z)) [Mitochondrial Outer Membrane] => PA(12:0/14:1(9Z)) [Inner Membrane]; transporter: Ups1/Mdm35p heterodimer (UPS1, MDM35)
5. Transport: PA(12:0/14:1(9Z)) [Endoplasmic Reticulum] => PA(12:0/14:1(9Z)) [Mitochondrial Outer Membrane]; transporter: ERMES COMPLEX (MMM1, MDM12, MDM10, MDM34)
6. PA(12:0/14:1(9Z)) + Cytidine triphosphate + Hydrogen Ion => CDP-DG(12:0/14:1(9Z)) + Pyrophosphate; catalysed by Phosphatidate cytidylyltransferase (CDS1, TAM41); EC 2.7.7.41
7. CDP-DG(12:0/14:1(9Z)) + Glycerol 3-phosphate => Cytidine monophosphate + PGP(16:0/16:0) + Hydrogen Ion; catalysed by CDP-diacylglycerol--glycerol-3-phosphate 3-phosphatidyltransferase (PGS1); EC 2.7.8.5
8. Water + PGP(16:0/16:0) => PG(16:0/16:0) + Phosphate; catalysed by Phosphatidylglycerophosphatase GEP4, mitochondrial (GEP4); EC 3.1.3.27
9. PG(16:0/16:0) + CDP-DG(15:1(11Z)/25:1(11Z)) => Cytidine monophosphate + Hydrogen Ion + CL(12:0/14:1(9Z)/15:1(11Z)/25:1(11Z)); catalysed by Cardiolipin synthase (CMP-forming) (CRD1); EC 2.7.8.41
10. CL(12:0/14:1(9Z)/15:1(11Z)/25:1(11Z)) => CL(12:0/14:1(9Z)/15:1(11Z)/25:1(11Z)) (the change is not specified)
11. CL(12:0/14:1(9Z)/15:1(11Z)/25:1(11Z)) => 1-MLCL(0:0/16:0/16:0/16:0); catalysed by lipase Cldp1 (CENPK1137D_3078)
12. 1-MLCL(0:0/16:0/16:0/16:0) => 2-MLCL(16:0/16:0/16:0/0:0)
13. 2-MLCL(16:0/16:0/16:0/0:0) => 2-MLCL(16:0/16:0/16:0/0:0) (the change is not specified)
14. 2-MLCL(16:0/16:0/16:0/0:0) => CL(12:0/14:1(9Z)/15:1(11Z)/25:1(11Z)); catalysed by transacylase Taz1p (CENPK1137D_1833)

Proteins:
Glycerol-3-phosphate O-acyltransferase 2 (GPT2, P36148); Glycerol-3-phosphate O-acyltransferase 1 (SCT1, P32784); acyl-CoA:lyso-phospholipid acyltransferase (ALE1, Q08548); Probable 1-acyl-sn-glycerol-3-phosphate acyltransferase (SLC1, P33333); Lipase 4 (TGL4, P36165); Lysophosphatidic acid:oleoyl-CoA acyltransferase 1 (LOA1, Q06508); Lipase 5 (TGL5, Q12043); CDP-diacylglycerol--glycerol-3-phosphate 3-phosphatidyltransferase (PGS1, P25578); Phosphatidate cytidylyltransferase, mitochondrial (TAM41, P53230); Phosphatidylglycerophosphatase GEP4, mitochondrial (GEP4, P38812); Protein UPS1, mitochondrial (UPS1, Q05776); Mitochondrial distribution and morphology protein 34 (MDM34, P53083); Phosphatidate cytidylyltransferase (CDS1, P38221); Mitochondrial distribution and morphology protein 35 (MDM35, O60200); Maintenance of mitochondrial morphology protein 1 (MMM1, P41800); Mitochondrial distribution and morphology protein 10 (MDM10, P18409); Mitochondrial distribution and morphology protein 12 (MDM12, Q92328); Cardiolipin synthase (CMP-forming) (CRD1, Q07560); lipase Cldp1 (CENPK1137D_3078, N1P9W4); transacylase Taz1p (CENPK1137D_1833, N1NWI7)

Metabolites:
(2E)-Hexadecenoyl-CoA; 1-MLCL(0:0/16:0/16:0/16:0); 1-palmitoylglycerol 3-phosphate; 2-MLCL(16:0/16:0/16:0/0:0); CDP-DG(12:0/14:1(9Z)); CDP-DG(15:1(11Z)/25:1(11Z)); CL(12:0/14:1(9Z)/15:1(11Z)/25:1(11Z)); Coenzyme A; Cytidine monophosphate; Cytidine triphosphate; Glycerol 3-phosphate; Glycerone phosphate; Hydrogen Ion; NADP; NADPH; PA(12:0/14:1(9Z)); PG(16:0/16:0); PGP(16:0/16:0); Palmityl-CoA; Phosphate; Pyrophosphate; Water

Pathway: Cardiolipin Biosynthesis CL(12:0/14:1(9Z)/15:1(11Z)/25:1(11Z)) (SMP0005826, PW006624)